Path2Models BMID000000140747: Phenylpropanoid biosynthesis
Organism: Geobacter lovleyi (strain ATCC BAA-1151 / DSM 17278 / SZ)
3 reactions and 1 gene.
The model assigns no subsystems; reactions are grouped by the KEGG pathway of their KEGG reaction, so a group may be only a fragment of its pathway. Arrows are two-way because the pipeline did not curate directions.

reaction | equation | compartment | EC | gene rule | PMID
MNXR15520_i: Donor:hydrogen-peroxide oxidoreductase | 4-hydroxycinnamyl alcohol <-> p-hydroxyphenyl lignin | intracellular | 1.11.1.21, 1.11.1.7 | Glov_1795 | -
MNXR15083_i: Donor:hydrogen-peroxide oxidoreductase | coniferol <-> guaiacyl lignin | intracellular | 1.11.1.21, 1.11.1.7 | Glov_1795 | -
MNXR35951_i: Donor:hydrogen-peroxide oxidoreductase | sinapyl alcohol <-> syringal lignin | intracellular | 1.11.1.21, 1.11.1.7 | Glov_1795 | -